Vitamin B6 metabolism in Bifidobacterium breve MCC 0121
Subsystem of AGORA2 Bifidobacterium breve MCC 0121, a genome-scale metabolic model of Bifidobacterium breve MCC 0121, version 2.01. It holds 8 reactions and 6 genes.

1. Erythrose 4-phosphate dehydrogenase (E4PD), EC 1.2.1.72
   D-Erythrose 4-phosphate + H2O + NAD+ ⇌ 4-Phospho-D-erythronate + 2 H+ + NADH  (cytosol)
   Genes: BBM0121_RS06995

2. Pyridoxine biosynthesis glutamine amidotransferase (PLPS), EC 2.4.2.-
   Glyceraldehyde 3-phosphate + L-glutamine + D-ribulose 5-phosphate(2-) → L-glutamate + 3 H2O + H+ + phosphate + Pyridoxal 5-phosphate  (cytosol)
   Genes: BBM0121_RS08020 or BBM0121_RS08025

3. O-Phospho-4-hydroxy-L-threonine:2-oxoglutarate aminotransferase (OHPBAT), EC 2.6.1.52
   L-glutamate + 2-Oxo-3-hydroxy-4-phosphobutanoate ⇌ 2-Oxoglutarate + O-Phospho-4-hydroxy-L-threonine  (cytosol)
   Genes: BBM0121_RS01040

4. 4-Hydroxy-L-threonine synthase (4HTHRS), EC 4.2.3.1
   H2O + O-Phospho-4-hydroxy-L-threonine → 4-Hydroxy-L-threonine + phosphate  (cytosol)
   Genes: BBM0121_RS09940

5. Pyridoxamine Kinase (PYDAMK), EC 2.7.1.35
   ATP + Pyridoxamine → ADP + H+ + Pyridoxamine 5-phosphate  (cytosol)
   Genes: BBM0121_RS03270

6. Pyridoxine Kinase (PYDXNK), EC 2.7.1.35
   ATP + Pyridoxine → ADP + H+ + Pyridoxine 5-phosphate  (cytosol)
   Genes: BBM0121_RS03270

7. r0389i
   O2 + Pyridoxine → Hydrogen peroxide + Pyridoxal  (cytosol)

8. Pyridoxal Kinase (PYDXK), EC 2.7.1.35
   ATP + Pyridoxal → ADP + H+ + Pyridoxal 5-phosphate  (cytosol)
   Genes: BBM0121_RS03270

Genes: BBM0121_RS09940, BBM0121_RS06995, BBM0121_RS01040, BBM0121_RS08020, BBM0121_RS08025, BBM0121_RS03270